PHAs Metabolism in Bradyrhizobium elkanii USDA 76
Subsystem of EMBL GEMs Bradyrhizobium elkanii USDA 76, a genome-scale metabolic model of Bradyrhizobium elkanii USDA 76. It holds 14 reactions and 1 gene.
The model file names no subsystems; reactions are grouped by the subsystem or pathway that their identifiers have in BiGG, VMH, KEGG or MetaCyc, so a group may be only a fragment of its pathway.

- CoA + C10:0-Medium-chain length Polyhydroxyalkanoate. → (R)-Hydroxydecanoyl-CoA + Medium-chain length Polyhydroxyalkanoate growing. in the cytosol. DPHAPC100, no gene assigned.
- (R)-Hydroxydecanoyl-CoA + Medium-chain length Polyhydroxyalkanoate growing. → CoA + C10:0-Medium-chain length Polyhydroxyalkanoate. in the cytosol. PHAPC100, encoded by JEY66_RS25005.
- (R)-3-Hydroxydodecanoyl-CoA + Medium-chain length Polyhydroxyalkanoate growing. → CoA + C12:0-Medium-chain length Polyhydroxyalkanoate. in the cytosol. PHAPC120, encoded by JEY66_RS25005.
- CoA + C12:0-Medium-chain length Polyhydroxyalkanoate. → (R)-3-Hydroxydodecanoyl-CoA + Medium-chain length Polyhydroxyalkanoate growing. in the cytosol. DPHAPC120, no gene assigned.
- (R)-Hydroxydodecanoyl-5-en-CoA + Medium-chain length Polyhydroxyalkanoate growing. → CoA + C12:1-Medium-chain length Polyhydroxyalkanoate. in the cytosol. PHAPC121, encoded by JEY66_RS25005.
- CoA + C12:1-Medium-chain length Polyhydroxyalkanoate. → (R)-Hydroxydodecanoyl-5-en-CoA + Medium-chain length Polyhydroxyalkanoate growing. in the cytosol. DPHAPC121, no gene assigned.
- (R)-3-hydroxytetradecanoyl-coa + Medium-chain length Polyhydroxyalkanoate growing. → CoA + C14:0-Medium-chain length Polyhydroxyalkanoate. in the cytosol. PHAPC140, encoded by JEY66_RS25005.
- CoA + C14:0-Medium-chain length Polyhydroxyalkanoate. → (R)-3-hydroxytetradecanoyl-coa + Medium-chain length Polyhydroxyalkanoate growing. in the cytosol. DPHAPC140, no gene assigned.
- (R)-3-hydroxy-cis-myristol-7-eoyl-CoA + Medium-chain length Polyhydroxyalkanoate growing. → CoA + C14:1-Medium-chain length Polyhydroxyalkanoate. in the cytosol. PHAPC141, encoded by JEY66_RS25005.
- CoA + C14:1-Medium-chain length Polyhydroxyalkanoate. → (R)-3-hydroxy-cis-myristol-7-eoyl-CoA + Medium-chain length Polyhydroxyalkanoate growing. in the cytosol. DPHAPC141, no gene assigned.
- (R)-Hydroxyhexanoyl-CoA + Medium-chain length Polyhydroxyalkanoate growing. → CoA + C6:0-Medium-chain length Polyhydroxyalkanoate in the cytosol. PHAPC60, encoded by JEY66_RS25005.
- CoA + C6:0-Medium-chain length Polyhydroxyalkanoate → (R)-Hydroxyhexanoyl-CoA + Medium-chain length Polyhydroxyalkanoate growing. in the cytosol. DPHAPC60, no gene assigned.
- (R)-Hydroxyoctanoyl-CoA + Medium-chain length Polyhydroxyalkanoate growing. → CoA + C8:0-Medium-chain length Polyhydroxyalkanoate. in the cytosol. PHAPC80, encoded by JEY66_RS25005.
- CoA + C8:0-Medium-chain length Polyhydroxyalkanoate. → (R)-Hydroxyoctanoyl-CoA + Medium-chain length Polyhydroxyalkanoate growing. in the cytosol. DPHAPC80, no gene assigned.